Beta-alanine metabolism in Homo sapiens
Subsystem of HealthyGEM (ssbio/Alveolar-Macrophage), a genome-scale metabolic model of Homo sapiens. It holds 10 reactions and 17 genes.

1. spermidine:oxygen oxidoreductase (spermidine-forming), EC 1.5.3.17
   H2O + O2 + spermine → 3-amino-propanal + H2O2 + spermidine  (cytosol)
   Genes: SMOX

2. MAR04079, EC 1.2.1.3
   3-amino-propanal + H2O + NADP+ → beta-alanine + 2 H+ + NADPH  (cytosol)
   Genes: ALDH3A2 or ALDH2 or ALDH1B1 or ALDH9A1 or ALDH7A1

3. MAR07993, EC 1.2.1.3
   3-amino-propanal + H2O + NAD+ → beta-alanine + 2 H+ + NADH  (cytosol)
   Genes: ALDH3A2 or ALDH2 or ALDH1B1 or ALDH9A1 or ALDH7A1

4. L-aspartate 1-carboxy-lyase (beta-alanine-forming), EC 4.1.1.11, 4.1.1.15
   aspartate + H+ → beta-alanine + CO2  (cytosol)
   Genes: GAD1 or GAD2
   Evidence: PMID 10411630, 12887686, 1516767, 2878977, 6387051, 6707648

5. beta-alanine:2-oxoglutarate aminotransferase, EC 2.6.1.55, 2.6.1.19
   3-oxopropanoate + glutamate ⇌ AKG + beta-alanine  (mitochondria)
   Genes: ABAT
   Evidence: PMID 10447691, 23842, 3113494, 3132542, 4154214, 4719123, 7851425

6. 3-ureidopropanoate amidohydrolase, EC 3.5.1.6
   3-ureidopropionate + H+ + H2O → beta-alanine + CO2 + NH3  (cytosol)
   Genes: UPB1
   Evidence: PMID 10542323, 15638804, 3678231

7. Nalpha-(beta-alanyl)-L-histidine hydrolase, EC 3.4.13.3, 3.4.13.20
   carnosine + H2O → beta-alanine + histidine  (cytosol)
   Genes: CNDP2
   Evidence: PMID 2334521, 4026801

8. 4-aminobutanal:NAD+ 1-oxidoreductase, EC 1.2.1.19
   4-aminobutanal + H2O + NAD+ → 4-aminobutyrate + 2 H+ + NADH  (cytosol)
   Genes: ALDH9A1

9. 3-Hydroxypropionyl-CoA hydro-lyase, EC 4.2.1.17
   acrylyl-CoA + H2O ⇌ 3-hydroxypropionyl-CoA  (mitochondria)
   Genes: HADHA and EHHADH and ECHS1
   Evidence: PMID 10671535

10. MAR07992, EC 1.4.3.6, 1.4.3.21, 1.4.3.22
   1,3-diaminopropane + H2O + O2 → 3-amino-propanal + H+ + H2O2 + NH3  (cytosol)
   Genes: AOC1 or AOC3 or AOC2
   Evidence: PMID 15035803, 8920635, 9653080

Genes: SMOX, ALDH3A2, ALDH2, ALDH1B1, ALDH9A1, ALDH7A1, GAD1, GAD2, ABAT, UPB1, CNDP2, HADHA, EHHADH, ECHS1, AOC1, AOC3, AOC2